Path2Models BMID000000141459: Galactose metabolism
Organism: Escherichia coli O111:H- (strain 11128 / EHEC)
35 reactions and 44 genes.
The model assigns no subsystems; reactions are grouped by the KEGG pathway of their KEGG reaction, so a group may be only a fragment of its pathway. Arrows are two-way because the pipeline did not curate directions.

- alpha-D-glucose 6-phosphate(2-) <-> alpha-D-glucose 1-phosphate(2-) in the intracellular. alpha-D-Glucose 1-phosphate 1,6-phosphomutase (EC 5.4.2.10, 5.4.2.2, 5.4.2.5, 5.4.2.6, 5.4.2.8), encoded by ECO111_0708 or MetaCyc_GJCW_729_MONOMER.
- H(+) + diphosphate(3-) + UDP-D-glucose(2-) <-> H(+) + UTP (3-) + alpha-D-glucose 1-phosphate(2-) in the intracellular. UTP:alpha-D-glucose-1-phosphate uridylyltransferase (EC 2.7.7.9), encoded by ECO111_1564 or ECO111_2767 or MetaCyc_GJCW_1614_MONOMER.
- alpha-D-galactose 1-phosphate(2-) + UDP-D-glucose(2-) <-> alpha-D-glucose 1-phosphate(2-) + UDP-alpha-D-galactose in the intracellular. UDP-glucose:alpha-D-galactose-1-phosphate uridylyltransferase (EC 2.7.7.12), encoded by ECO111_0768 or MetaCyc_GJCW_796_MONOMER.
- UDP-D-glucose(2-) <-> UDP-alpha-D-galactose in the intracellular. UDP-glucose 4-epimerase (EC 5.1.3.2), encoded by ECO111_0769 or MetaCyc_GJCW_797_MONOMER.
- H(+) + diphosphate(3-) + UDP-alpha-D-galactose <-> H(+) + UTP (3-) + alpha-D-galactose 1-phosphate(2-) in the intracellular. UTP:alpha-D-galactose-1-phosphate uridylyltransferase (EC 2.7.7.10), encoded by ECO111_0768 or MetaCyc_GJCW_796_MONOMER.
- H(+) + alpha-D-galactose 1-phosphate(2-) + ADP <-> ATP + D-galactopyranose in the intracellular. ATP:D-galactose 1-phosphotransferase (EC 2.7.1.6), encoded by ECO111_0767.
- raffinose + D-galactopyranose <-> stachyose + H2O in the intracellular. R03634 (EC 3.2.1.22), encoded by ECO111_4989.
- stachyose + H2O <-> beta-D-fructofuranose + manninotriose in the intracellular. Stachyose fructohydrolase (EC 3.2.1.26), encoded by ECO111_3098.
- melibiose + D-galactopyranose <-> manninotriose + H2O in the intracellular. R05549 (EC 3.2.1.22), encoded by ECO111_4989.
- sucrose + H2O <-> beta-D-fructofuranose + D-glucopyranose in the intracellular. sucrose glucohydrolase (EC 3.2.1.10, 3.2.1.20, 3.2.1.26, 3.2.1.48), encoded by ECO111_4698.
- H2O + raffinose <-> melibiose + beta-D-fructofuranose in the intracellular. Raffinose fructohydrolase (EC 3.2.1.26), encoded by ECO111_3098.
- melibiose + H2O <-> D-glucopyranose + D-galactopyranose in the intracellular. melibiose galactohydrolase (EC 3.2.1.20, 3.2.1.22), encoded by ECO111_4989.
- H2O + raffinose <-> sucrose + D-galactopyranose in the intracellular. Raffinose galactohydrolase (EC 3.2.1.22), encoded by ECO111_4989.
- H2O + 3-beta-D-galactosyl-sn-glycerol <-> alditol + D-galactopyranose in the intracellular. Galactosylglycerol galactohydrolase (EC 3.2.1.22), encoded by ECO111_4989.
- H2O + Epimelibiose <-> D-mannopyranose + D-galactopyranose in the intracellular. Epimelibiose galactohydrolase (EC 3.2.1.22), encoded by ECO111_4989.
- H2O + 1-O-β-D-glucopyranosyl-D-mannitol <-> D-glucitol + D-galactopyranose in the intracellular. Melibiitol galactohydrolase (EC 3.2.1.22), encoded by ECO111_4989.
- H2O + alpha-D-galactosyl-(1->3)-1D-myo-inositol <-> myo-inositol + D-galactopyranose in the intracellular. 3-O-alpha-D-Galactosyl-1D-myo-inositol galactohydrolase (EC 3.2.1.22), encoded by ECO111_4989.
- H2O + lactose <-> D-galactopyranose + alpha-D-glucose in the intracellular. Lactose galactohydrolase (EC 3.2.1.108, 3.2.1.23), encoded by ECO111_0380 or ECO111_3898 or ECO111_3899.
- H(+) + alpha-D-glucose 6-phosphate(2-) + ADP <-> ATP + alpha-D-glucose in the intracellular. ATP:alpha-D-glucose 6-phosphotransferase (EC 2.7.1.1, 2.7.1.2), encoded by ECO111_3125.
- H2O + alpha-D-glucose 6-phosphate(2-) <-> phosphate + alpha-D-glucose in the intracellular. alpha-D-Glucose 6-phosphate phosphohydrolase (EC 3.1.3.9), encoded by ECO111_3125.
- H2O + galactan <-> galactan + D-galactopyranose in the intracellular. Galactan galactohydrolase (EC 3.2.1.23), encoded by ECO111_0380.
- 2 H(+) + D-tagatose 1,6-bisphosphate + UDP <-> UTP (3-) + D-tagatofuranose 6-phosphate(2-) in the intracellular. UTP:D-Tagatose 6-phosphate 1-phosphotransferase (EC 2.7.1.11), encoded by ECO111_2233 or ECO111_4739.
- H(+) + NADH(2-) + D-tagatofuranose 6-phosphate(2-) <-> galactitol 1-phosphate + NAD(+) in the intracellular. Galactitol-1-phosphate:NAD oxidoreductase (EC 1.1.1.-, 1.1.1.251), encoded by ECO111_2807.
- 2 H(+) + galactitol 1-phosphate + Protein histidine <-> galactitol + Protein N(pi)-phospho-L-histidine in the intracellular. Protein-N(pai)-phosphohistidine:sugar N(pai)-phosphotransferase (EC 2.7.1.69), encoded by ECO111_2808 or ECO111_2809 or ECO111_2810.
- 2 H(+) + Protein histidine + N-acetyl-D-galactosamine 6-phosphate <-> N-acetyl-D-galactosamine + Protein N(pi)-phospho-L-histidine in the intracellular. Protein-N(pai)-phosphohistidine:N-Acetyl-D-galactosamine N(pai)-phosphotransferase (EC 2.7.1.69), encoded by ECO111_3955 or ECO111_3957 or ECO111_3958.
- 2 H(+) + D-galactosamine 6-phosphate + Protein histidine <-> Protein N(pi)-phospho-L-histidine + D-Chondrosamine in the intracellular. Protein-N(pai)-phosphohistidine:D-Galactosamine N(pai)-phosphotransferase (EC 2.7.1.69), encoded by ECO111_3958 or ECO111_3962 or ECO111_3963 or ECO111_3964.
- H(+) + D-tagatose 1,6-bisphosphate + ADP <-> ATP + D-tagatofuranose 6-phosphate(2-) in the intracellular. ATP:D-tagatose-6-phosphate 1-phosphotransferase (EC 2.7.1.11, 2.7.1.144, 2.7.1.145, 2.7.1.56), encoded by ECO111_2233 or ECO111_4739.
- 2 H(+) + D-tagatose 1,6-bisphosphate + CDP <-> CTP(3-) + D-tagatofuranose 6-phosphate(2-) in the intracellular. CTP:D-Tagatose 6-phosphate 1-phosphotransferase (EC 2.7.1.11), encoded by ECO111_2233 or ECO111_4739.
- 2 H(+) + D-tagatose 1,6-bisphosphate + IDP <-> ITP(3-) + D-tagatofuranose 6-phosphate(2-) in the intracellular. ITP:D-Tagatose 6-phosphate 1-phosphotransferase (EC 2.7.1.11), encoded by ECO111_2233 or ECO111_4739.
- H(+) + H2O + D-galactosamine 6-phosphate <-> H(+) + NH4(+) + D-tagatofuranose 6-phosphate(2-) in the intracellular. R08365 (EC 3.5.99.-, 5.3.1.-), encoded by ECO111_3965.
- D-tagatose 1,6-bisphosphate <-> D-glyceraldehyde 3-phosphate + glycerone phosphate in the intracellular. D-tagatose 1,6-bisphosphate D-glyceraldehyde-3-phosphate-lyase (glycerone-phosphate-forming) (EC 4.1.2.40), encoded by ECO111_2811 or ECO111_2812 or ECO111_3954 or ECO111_3961 or ECO111_4081.
- pyruvate + D-glyceraldehyde 3-phosphate <-> 6-phosphonato-2-dehydro-3-deoxy-D-galactate(3-) in the intracellular. 2-dehydro-3-deoxy-D-galactonate-6-phosphate D-glyceraldehyde-3-phosphate-lyase (pyruvate-forming) (EC 4.1.2.21), encoded by ECO111_4520 or MetaCyc_GJCW_4676_MONOMER.
- H(+) + ADP + 6-phosphonato-2-dehydro-3-deoxy-D-galactate(3-) <-> 2-dehydro-3-deoxy-D-galactonate + ATP in the intracellular. ATP:2-dehydro-3-deoxy-galactonokinase (EC 2.7.1.58), encoded by ECO111_4521 or MetaCyc_GJCW_4677_MONOMER.
- D-galactonate <-> 2-dehydro-3-deoxy-D-galactonate + H2O in the intracellular. D-Galactonate hydro-lyase (EC 4.2.1.6), encoded by ECO111_4519 or MetaCyc_GJCW_4675_MONOMER.
- H2O + N-acetyl-D-galactosamine 6-phosphate <-> acetate + D-galactosamine 6-phosphate in the intracellular. N-acetyl-D-galactosamine 6-phosphate amidohydrolase (EC 3.5.1.25), encoded by ECO111_3959 or MetaCyc_GJCW_717_MONOMER or MetaCyc_GJCW_4097_MONOMER.

Genes: ECO111_0708, MetaCyc_GJCW_729_MONOMER, ECO111_3125, ECO111_1564, ECO111_2767, MetaCyc_GJCW_1614_MONOMER, ECO111_2807, ECO111_2808, ECO111_2809, ECO111_2810, ECO111_4989, ECO111_2233, ECO111_4739, ECO111_2811, ECO111_2812, ECO111_3954, ECO111_3961, ECO111_4081, ECO111_4520, MetaCyc_GJCW_4676_MONOMER, ECO111_3098, ECO111_4698, ECO111_0380, ECO111_3898, ECO111_3899, ECO111_0769, MetaCyc_GJCW_797_MONOMER, ECO111_0768, MetaCyc_GJCW_796_MONOMER, ECO111_0767, ECO111_4521, MetaCyc_GJCW_4677_MONOMER, ECO111_4519, MetaCyc_GJCW_4675_MONOMER, ECO111_3955, ECO111_3957, ECO111_3958, ECO111_3959, MetaCyc_GJCW_717_MONOMER, MetaCyc_GJCW_4097_MONOMER, ECO111_3965, ECO111_3962, ECO111_3963, ECO111_3964